De Novo Triacylglycerol Biosynthesis TG(22:0/a-21:0/i-20:0) (SMP0102659, PW103699)

Organism: Mus musculus
Category: Metabolic
Propagated by homology from PW037348

Summary:
A triglyceride (TG, triacylglycerol, TAG, or triacylglyceride) is an ester derived from glycerol and three fatty acids. Triglycerides are the main constituents of body fat in humans and other animals, as well as vegetable fat. They are also present in the blood to enable the bidirectional transference of adipose fat and blood glucose from the liver, and are a major component of human skin oils (Wikipedia). De novo biosynthesis of triglycerides is also known as the phosphatidic acid pathway, and it is mainly associated with the liver and adipose tissue. All membrane-localized enzymes are coloured dark green in the image. First, dihydroxyacetone phosphate (or glycerone phosphate) from glycolysis is used by the cytosolic enzyme glycerol-3-phosphate dehydrogenase [NAD(+)] to synthesize sn-glycerol 3-phosphate. Second, the mitochondrial outer membrane enzyme glycerol-3-phosphate acyltransferase esterifies an acyl-group to the sn-1 position of sn-glycerol 3-phosphate to form 1-acyl-sn-glycerol 3-phosphate (lysophosphatidic acid or LPA). The next three steps are localized to the endoplasmic reticulum membrane. The enzyme 1-acyl-sn-glycerol-3-phosphate acyltransferase converts LPA into phosphatidic acid (1,2-diacyl-sn-glycerol 3-phosphate) by esterifying an acyl-group to the sn-2 position of the glycerol backbone. Next, magnesium-dependent phosphatidate phosphatase catalyzes the conversion of phosphatidic acid into diacylglycerol. Last, the enzyme diacylglycerol O-acyltransferase synthesizes triacylglycerol from diacylglycerol and a fatty acyl-CoA.

Proteins:
Diacylglycerol O-acyltransferase 1 (Dgat1, Q9Z2A7); Glycerol-3-phosphate acyltransferase 1, mitochondrial (Gpam, Q61586); Phosphatidate phosphatase LPIN1 (Lpin1, Q91ZP3); 1-acyl-sn-glycerol-3-phosphate acyltransferase beta (Agpat2, Q8K3K7); Glycerol-3-phosphate dehydrogenase [NAD(+)], cytoplasmic (Gpd1, P13707)

Metabolites:
Anteisoheneicosanoyl-CoA; Coenzyme A; DG(22:0/a-21:0/0:0); Dihydroxyacetone phosphate; Docosanoyl-CoA; Glycerol 3-phosphate; Hydrogen Ion; Isoeicosanoyl-CoA; LPA(22:0/0:0); NAD; NADH; PA(22:0/a-21:0); Phosphate; TG(22:0/a-21:0/i-20:0); Water

Reactions:
1. NADH + Dihydroxyacetone phosphate + Hydrogen Ion => NAD + Glycerol 3-phosphate; catalyst: Glycerol-3-phosphate dehydrogenase [NAD(+)], cytoplasmic (Gpd1)
2. Docosanoyl-CoA + Glycerol 3-phosphate => Coenzyme A + LPA(22:0/0:0); catalyst: Glycerol-3-phosphate acyltransferase 1, mitochondrial (Gpam)
3. Transport: LPA(22:0/0:0) [Mitochondrial Outer Membrane] => LPA(22:0/0:0) [Endoplasmic Reticulum Membrane]
4. Anteisoheneicosanoyl-CoA + LPA(22:0/0:0) => Coenzyme A + PA(22:0/a-21:0); catalyst: 1-acyl-sn-glycerol-3-phosphate acyltransferase beta (Agpat2)
5. Water + PA(22:0/a-21:0) => DG(22:0/a-21:0/0:0) + Phosphate; catalyst: Phosphatidate phosphatase LPIN1 (Lpin1)
6. DG(22:0/a-21:0/0:0) + Isoeicosanoyl-CoA => Coenzyme A + TG(22:0/a-21:0/i-20:0); catalyst: Diacylglycerol O-acyltransferase 1 (Dgat1)

Linked pathways:
Glycolysis via Dihydroxyacetone phosphate

References:
PMID 8944226